Alternate Carbon Metabolism in Escherichia coli str. K-12 substr. MG1655
Subsystem of Published model iJR904, a genome-scale metabolic model of Escherichia coli str. K-12 substr. MG1655. It holds 124 reactions and 120 genes.
The model file names no subsystems; reactions are grouped by the subsystem or pathway that their identifiers have in BiGG, VMH, KEGG or MetaCyc, so a group may be only a fragment of its pathway.

1. S-Propane-1,2-diol facilitated transport
   (S)-Propane-1,2-diol [extraorganism] ⇌ (S)-Propane-1,2-diol [cytosol]

2. lacaldehyde reductase (S-propane-1,2-diol forming), EC 1.1.1.77
   H+ + L-Lactaldehyde + NADH ⇌ (S)-Propane-1,2-diol + NAD+  (cytosol)
   Genes: fucO

3. 2-dehydro-D-gluconate reductase (NADH)
   2-Dehydro-D-gluconate + H+ + NADH → D-Gluconate + NAD+  (cytosol)
   Genes: ghrB

4. 5-dehydro-D-gluconate reductase, EC 1.1.1, 1.1.1.69
   5-Dehydro-D-gluconate + H+ + NADPH ⇌ D-Gluconate + NADP+  (cytosol)
   Genes: idnO

5. gluconokinase, EC 2.7.1.12
   ATP + D-Gluconate → 6-Phospho-D-gluconate + ADP + H+  (cytosol)
   Genes: idnK or gntK

6. 2-dehydro-D-gluconate reductase (NADPH), EC 1.1.1.215
   2-Dehydro-D-gluconate + H+ + NADPH → D-Gluconate + NADP+  (cytosol)
   Genes: ghrB

7. 3-hydroxycinnamate hydroxylase, EC 1.14.13.127
   3-hydroxycinnamic acid + H+ + NADH + O2 → 2,3-dihydroxicinnamic acid + H2O + NAD+  (cytosol)
   Genes: mhpA

8. 2,3-dihydroxycinnamate 1,2-dioxygenase, EC 1.13.11.16
   2,3-dihydroxicinnamic acid + O2 → 2-hydroxy-6-ketononatrienedioate  (cytosol)
   Genes: mhpB

9. 2-hydroxy-6-ketononotrienedioate hydrolase, EC 3.7.1.14
   H2O + 2-hydroxy-6-ketononatrienedioate → Fumarate + 2 H+ + 2-Oxopent-4-enoate  (cytosol)
   Genes: mhpC

10. 2-oxopent-4-enoate hydratase, EC 4.2.1.80
   H2O + 2-Oxopent-4-enoate → 4-Hydroxy-2-oxopentanoate  (cytosol)
   Genes: mhpD

11. 4-hydroxy-2-oxopentanoate aldolase, EC 4.1.2, 4.1.2.n4, 4.1.3.39
   4-Hydroxy-2-oxopentanoate → Acetaldehyde + Pyruvate  (cytosol)
   Genes: mhpE

12. aldehyde dehydrogenase (acetaldehyde, NAD), EC 1.2.1.3, 1.2.1.5
   Acetaldehyde + H2O + NAD+ → Acetate + 2 H+ + NADH  (cytosol)
   Genes: puuC

13. 2-dehydro-3-deoxy-6-phosphogalactonate aldolase, EC 4.1.2.21, 4.1.2.55
   2-Dehydro-3-deoxy-D-galactonate 6-phosphate ⇌ Glyceraldehyde 3-phosphate + Pyruvate  (cytosol)
   Genes: b3692

14. Tagatose-bisphosphate aldolase, EC 4.1.2.40
   D-Tagatose 1,6-biphosphate ⇌ Dihydroxyacetone phosphate + Glyceraldehyde 3-phosphate  (cytosol)
   Genes: (kbaY and kbaZ) or (gatY and gatZ)

15. L-fuculose 1-phosphate aldolase, EC 4.1.2.17
   L-Fuculose 1-phosphate ⇌ Dihydroxyacetone phosphate + L-Lactaldehyde  (cytosol)
   Genes: fucA or ygbL

16. glycerol-3-phosphate dehydrogenase (NADP), EC 1.1.1.94
   Glycerol 3-phosphate + NADP+ ⇌ Dihydroxyacetone phosphate + H+ + NADPH  (cytosol)
   Genes: gpsA

17. Rhamnulose-1-phosphate aldolase, EC 4.1.2.19
   L-Rhamnulose 1-phosphate ⇌ Dihydroxyacetone phosphate + L-Lactaldehyde  (cytosol)
   Genes: rhaD

18. lactaldehyde dehydrogenase, EC 1.2.1.22
   H2O + L-Lactaldehyde + NAD+ → 2 H+ + L-Lactate + NADH  (cytosol)
   Genes: adhE

19. methylisocitrate lyase, EC 4.1.3.30
   methylisocitrate ⇌ Pyruvate + Succinate  (cytosol)
   Genes: prpB

20. Propanoyl-CoA: succinate CoA-transferase, EC 2.8.3.1
   Propanoyl-CoA + Succinate → Propionate (n-C3:0) + Succinyl-CoA  (cytosol)
   Genes: scpC

21. acetate-CoA ligase (ADP-forming), EC 6.2.1.13
   ATP + CoA + Propionate (n-C3:0) → ADP + Phosphate + Propanoyl-CoA  (cytosol)
   Genes: prpE

22. 2-methylcitrate synthase, EC 2.3.3.5
   H2O + Oxaloacetate + Propanoyl-CoA → 2-Methylcitrate + CoA + H+  (cytosol)
   Genes: prpC

23. 2-methylcitrate dehydratase, EC 4.2.1.79
   2-Methylcitrate → cis-2-Methylaconitate + H2O  (cytosol)
   Genes: prpD

24. Phosphate acetyltransferase, EC 2.3.1.222, 2.3.1.8
   Phosphate + Propanoyl-CoA → CoA + Propanoyl phosphate  (cytosol)
   Genes: pta

25. Propionate kinase, EC 2.7.2.15
   ADP + Propanoyl phosphate ⇌ ATP + Propionate (n-C3:0)  (cytosol)
   Genes: tdcD

26. Methylmalonyl-CoA mutase, EC 5.4.99.2
   Succinyl-CoA → (R)-Methylmalonyl-CoA  (cytosol)
   Genes: scpA

27. methylmalonyl-CoA epimerase, EC 5.1.99.1
   (R)-Methylmalonyl-CoA ⇌ (S)-Methylmalonyl-CoA  (cytosol)

28. Methylmalonyl-CoA decarboxylase, EC 4.1.1.41, 4.1.1.9
   H+ + (S)-Methylmalonyl-CoA → CO2 + Propanoyl-CoA  (cytosol)
   Genes: scpB

29. 3-(3-hydroxy-phenyl)propionate hydroxylase, EC 1.14.13.127
   3-(3-hydroxy-phenyl)propionate + H+ + NADH + O2 → 3-(2,3-Dihydroxyphenyl)propanoate + H2O + NAD+  (cytosol)
   Genes: mhpA

30. 2,3-dihydroxypheylpropionate 1,2-dioxygenase, EC 1.13.11.16
   3-(2,3-Dihydroxyphenyl)propanoate + O2 → 2-Hydroxy-6-oxonona-2,4-diene-1,9-dioate  (cytosol)
   Genes: mhpB

31. 2-hydroxy-6-ketonona-2,4-dienedioic acid hydrolase, EC 3.7.1.14
   H2O + 2-Hydroxy-6-oxonona-2,4-diene-1,9-dioate → 2 H+ + 2-Oxopent-4-enoate + Succinate  (cytosol)
   Genes: mhpC

32. arabinose-5-phosphate isomerase, EC 5.3.1.13
   D-Ribulose 5-phosphate ⇌ D-Arabinose 5-phosphate  (cytosol)

33. Arbutin 6-phosphate glucohydrolase, EC 3.2.1.86
   Arbutin 6-phosphate + H2O → D-Glucose 6-phosphate + Hydroquinone  (cytosol)
   Genes: bglA

34. phosphoglucomutase, EC 5.4.2.2, 5.4.2.5, 5.4.2.8
   D-Glucose 1-phosphate ⇌ D-Glucose 6-phosphate  (cytosol)
   Genes: pgm or yqaB

35. alpha,alpha-trehalose-phosphate synthase (UDP-forming), EC 2.4.1.15
   D-Glucose 6-phosphate + UDPglucose → H+ + alpha,alpha'-Trehalose 6-phosphate + UDP  (cytosol)
   Genes: otsA

36. trehalose-6-phosphate hydrolase, EC 3.2.1.122, 3.2.1.93
   H2O + alpha,alpha'-Trehalose 6-phosphate → D-Glucose 6-phosphate + D-Glucose  (cytosol)
   Genes: treC

37. trehalose-phosphatase, EC 3.1.3.12
   H2O + alpha,alpha'-Trehalose 6-phosphate → Phosphate + Trehalose  (cytosol)
   Genes: otsB

38. alpha,alpha-trehalase, EC 3.2.1.28
   H2O + Trehalose → 2 D-Glucose  (cytosol)
   Genes: treF

39. acetyl-CoA:acetoacetyl-CoA transferase, EC 2.8.3.8, 2.8.3.9
   Acetoacetate + Acetyl-CoA → Acetoacetyl-CoA + Acetate  (cytosol)
   Genes: atoA and atoD

40. N-Acetylneuraminate lyase, EC 4.1.3.3
   N-Acetylneuraminate → N-Acetyl-D-mannosamine + Pyruvate  (cytosol)
   Genes: nanA

41. N-acetyl-D-mannosamine kinase, EC 2.7.1.60
   N-Acetyl-D-mannosamine + ATP → N-Acetyl-D-mannosamine 6-phosphate + ADP + H+  (cytosol)
   Genes: nanK

42. N-acetylglucosamine-6-phosphate deacetylase, EC 3.5.1.25
   N-Acetyl-D-glucosamine 6-phosphate + H2O → Acetate + D-Glucosamine 6-phosphate  (cytosol)
   Genes: nagA

43. glucosamine-6-phosphate deaminase, EC 3.5.99.6
   D-Glucosamine 6-phosphate + H2O → D-Fructose 6-phosphate + Ammonium  (cytosol)
   Genes: nagB

44. mannitol-1-phosphate 5-dehydrogenase, EC 1.1.1.17
   D-Mannitol 1-phosphate + NAD+ ⇌ D-Fructose 6-phosphate + H+ + NADH  (cytosol)
   Genes: mtlD

45. mannose-6-phosphate isomerase, EC 5.3.1.8
   D-Mannose 6-phosphate ⇌ D-Fructose 6-phosphate  (cytosol)
   Genes: manA

46. sorbitol-6-phosphate dehydrogenase, EC 1.1.1.140
   NAD+ + D-Sorbitol 6-phosphate ⇌ D-Fructose 6-phosphate + H+ + NADH  (cytosol)
   Genes: srlD

47. alcohol dehydrogenase (glycerol), EC 1.1.1.21, 1.1.1.72
   D-Glyceraldehyde + H+ + NADH ⇌ Glycerol + NAD+  (cytosol)
   Genes: frmA

48. Glycerol dehydrogenase, EC 1.1.1.6
   Glycerol + NAD+ → Dihydroxyacetone + H+ + NADH  (cytosol)
   Genes: gldA

49. Dihydroxyacetone phosphotransferase, EC 2.7.1.121
   Dihydroxyacetone + Phosphoenolpyruvate → Dihydroxyacetone phosphate + Pyruvate  (cytosol)
   Genes: ptsH and dhaK and dhaL and ptsI and dhaM

50. glycerol kinase, EC 2.7.1.30
   ATP + Glycerol → ADP + Glycerol 3-phosphate + H+  (cytosol)
   Genes: glpK

51. altronate hydrolase, EC 4.2.1.7
   D-Altronate → 2-Dehydro-3-deoxy-D-gluconate + H2O  (cytosol)
   Genes: uxaA

52. 2-dehydro-3-deoxygluconokinase, EC 2.7.1.178, 2.7.1.45
   2-Dehydro-3-deoxy-D-gluconate + ATP → 2-Dehydro-3-deoxy-D-gluconate 6-phosphate + ADP + H+  (cytosol)
   Genes: kdgK

53. L-arabinose isomerase, EC 5.3.1.4, 5.3.1.5
   L-Arabinose ⇌ L-Ribulose  (cytosol)
   Genes: araA

54. L-ribulokinase (L-ribulose), EC 2.7.1.16
   ATP + L-Ribulose → ADP + H+ + L-Ribulose 5-phosphate  (cytosol)
   Genes: araB

55. L-ribulose-phosphate 4-epimerase, EC 5.1.3.4
   L-Ribulose 5-phosphate ⇌ D-Xylulose 5-phosphate  (cytosol)
   Genes: araD or sgbE or ulaF

56. Acetyl-CoA:butyrate-CoA transferase, EC 2.8.3.8
   Acetyl-CoA + Butyrate (n-C4:0) → Acetate + Butanoyl-CoA  (cytosol)
   Genes: atoA and atoD

57. fatty acid oxidation (Butanoyl-CoA )
   Butanoyl-CoA + FAD + H2O + NAD+ → Acetoacetyl-CoA + FADH2 + H+ + NADH  (cytosol)
   Genes: fadE and fadB

58. Cinnamate dioxygenase, EC 1.14.12.19
   trans-Cinnamate + H+ + NADH + O2 → cis-3-(3-carboxyethenyl)-3,5-cyclohexadiene-1,2-diol + NAD+  (cytosol)
   Genes: hcaD and hcaF and hcaE and hcaC

59. 2,3-dihydroxycinnamate dehydrogenase, EC 1.3.1.87
   cis-3-(3-carboxyethenyl)-3,5-cyclohexadiene-1,2-diol + NAD+ → 2,3-dihydroxicinnamic acid + H+ + NADH  (cytosol)
   Genes: hcaB

60. 2,5-diketo-D-gluconate reductase
   2,5-diketo-D-gluconate + H+ + NADPH → 2-Dehydro-L-gulonate + NADP+  (cytosol)
   Genes: dkgB or dkgA

61. 2-dehydro-L-gulonate reductase (NADH)
   2-Dehydro-L-gulonate + H+ + NADH → L-Idonate + NAD+  (cytosol)
   Genes: ghrB

62. L-idonate 5-dehydrogenase, EC 1.1.1.264, 1.1.1.366
   5-Dehydro-D-gluconate + H+ + NADH ⇌ L-Idonate + NAD+  (cytosol)
   Genes: idnD

63. 2-dehydro-L-gulonate reductase (NADPH)
   2-Dehydro-L-gulonate + H+ + NADPH → L-Idonate + NADP+  (cytosol)
   Genes: ghrB

64. 2,5-diketo-D-gluconate reductase (NADH)
   2,5-diketo-D-gluconate + H+ + NADH → 5-Dehydro-D-gluconate + NAD+  (cytosol)
   Genes: ghrB

65. L-indonate 5-dehydrogenase (NADP), EC 1.1.1.264
   5-Dehydro-D-gluconate + H+ + NADPH → L-Idonate + NADP+  (cytosol)
   Genes: idnD

66. 2,5-diketo-D-gluconate reductase (NADPH), EC 1.1.1, 1.1.1.215
   2,5-diketo-D-gluconate + H+ + NADPH → 5-Dehydro-D-gluconate + NADP+  (cytosol)
   Genes: ghrB

67. 2,3 dioxo-L-gulonate reductase, EC 1.1.1.130
   2,3-Dioxo-L-gulonate + H+ + NADH → 3-Dehydro-L-gulonate + NAD+  (cytosol)
   Genes: yiaK

68. L-fucose isomerase, EC 5.3.1.3
   L-Fucose ⇌ L-fuculose  (cytosol)
   Genes: fucI

69. L-fuculokinase, EC 2.7.1.51
   ATP + L-fuculose → ADP + L-Fuculose 1-phosphate + H+  (cytosol)
   Genes: fucK

70. beta-fructofuranosidase, EC 3.2.1.26
   H2O + Sucrose 6-phosphate → D-Fructose + D-Glucose 6-phosphate  (cytosol)

71. fructose-1-phosphate kinase, EC 2.7.1.56
   ATP + D-Fructose 1-phosphate → ADP + D-Fructose 1,6-bisphosphate + H+  (cytosol)
   Genes: fruK

72. galactarate dehydratase, EC 4.2.1.42
   D-Galactarate → 5-Dehydro-4-deoxy-D-glucarate + H2O  (cytosol)
   Genes: garD

73. 5-dehydro-4-deoxyglucarate aldolase, EC 4.1.2.20
   5-Dehydro-4-deoxy-D-glucarate → 2-Hydroxy-3-oxopropanoate + Pyruvate  (cytosol)
   Genes: garL

74. hydroxypyruvate isomerase, EC 5.3.1.22
   Hydroxypyruvate ⇌ 2-Hydroxy-3-oxopropanoate  (cytosol)
   Genes: hyi

75. galactonate dehydratase, EC 4.2.1.140, 4.2.1.6
   D-Galactonate → 2-Dehydro-3-deoxy-D-galactonate + H2O  (cytosol)
   Genes: b3692

76. 2-dehydro-3-deoxygalactonokinase, EC 2.7.1.178, 2.7.1.58
   2-Dehydro-3-deoxy-D-galactonate + ATP → 2-Dehydro-3-deoxy-D-galactonate 6-phosphate + ADP + H+  (cytosol)
   Genes: dgoK

77. a-galactosidase (melibiose), EC 3.2.1.22
   H2O + Melibiose → D-Galactose + D-Glucose  (cytosol)
   Genes: melA

78. galactokinase, EC 2.7.1.6
   ATP + D-Galactose ⇌ ADP + alpha-D-Galactose 1-phosphate + H+  (cytosol)
   Genes: galK or wcaK

79. UDPglucose--hexose-1-phosphate uridylyltransferase, EC 2.7.7.12
   alpha-D-Galactose 1-phosphate + UDPglucose ⇌ D-Glucose 1-phosphate + UDPgalactose  (cytosol)
   Genes: galT

80. Maltodextrin phosphorylase (maltopentaose), EC 2.4.1.1
   Maltopentaose + Phosphate ⇌ D-Glucose 1-phosphate + Maltotetraose  (cytosol)
   Genes: malP

81. Maltodextrin phosphorylase (maltohexaose), EC 2.4.1.1
   Maltohexaose + Phosphate ⇌ D-Glucose 1-phosphate + Maltopentaose  (cytosol)
   Genes: malP

82. Maltodextrin phosphorylase (maltoheptaose), EC 2.4.1.1
   Maltoheptaose + Phosphate ⇌ D-Glucose 1-phosphate + Maltohexaose  (cytosol)
   Genes: malP

83. Amylomaltase (maltohexaose), EC 2.4.1.25
   Maltose + Maltohexaose → D-Glucose + Maltoheptaose  (cytosol)
   Genes: malQ

84. Maltodextrin glucosidase (maltoheptaose), EC 3.2.1.20
   H2O + Maltoheptaose → D-Glucose + Maltohexaose  (cytosol)
   Genes: malZ

85. Maltodextrin glucosidase (maltohexaose), EC 3.2.1.20
   H2O + Maltohexaose → D-Glucose + Maltopentaose  (cytosol)
   Genes: malZ

86. Amylomaltase (maltopentaose), EC 2.4.1.25
   Maltose + Maltopentaose → D-Glucose + Maltohexaose  (cytosol)
   Genes: malQ

87. Maltodextrin glucosidase (maltopentaose), EC 3.2.1.20, 3.2.1.74
   H2O + Maltopentaose → D-Glucose + Maltotetraose  (cytosol)
   Genes: malZ

88. Amylomaltase (maltotetraose), EC 2.4.1.25
   Maltose + Maltotetraose → D-Glucose + Maltopentaose  (cytosol)
   Genes: malQ

89. Maltodextrin glucosidase (maltotetraose)
   H2O + Maltotetraose → D-Glucose + Maltotriose  (cytosol)
   Genes: malZ

90. Amylomaltase (maltotriose), EC 2.4.1.25
   Maltose + Maltotriose → D-Glucose + Maltotetraose  (cytosol)
   Genes: malQ

91. Maltodextrin glucosidase (maltotriose), EC 3.2.1.20
   H2O + Maltotriose → D-Glucose + Maltose  (cytosol)
   Genes: malZ

92. UDPglucose 4-epimerase, EC 5.1.3.2
   UDPglucose ⇌ UDPgalactose  (cytosol)
   Genes: galE

93. glucarate dehydratase, EC 4.2.1.40
   D-Glucarate → 5-Dehydro-4-deoxy-D-glucarate + H2O  (cytosol)
   Genes: gudD or gudX

94. Galactitol-1-phosphate dehydrogenase, EC 1.1.1.251, 1.1.1.
   Galactitol 1-phosphate + NAD+ ⇌ H+ + NADH + D-Tagatose 6-phosphate  (cytosol)
   Genes: gatD

95. Phosphofructokinase, EC 2.7.1.11, 2.7.1.144, 2.7.1.56
   ATP + D-Tagatose 6-phosphate → ADP + H+ + D-Tagatose 1,6-biphosphate  (cytosol)
   Genes: fruK or pfkB or (kbaY and kbaZ)

96. glucuronate isomerase (D-glucuronate), EC 5.3.1.12
   D-Glucuronate ⇌ D-Fructuronate  (cytosol)
   Genes: uxaC

97. Mannonate oxidoreductase, EC 1.1.1.57
   D-Mannonate + NAD+ ⇌ D-Fructuronate + H+ + NADH  (cytosol)
   Genes: uxuB

98. glucuronate isomerase (D-galacturonate), EC 5.3.1.12
   D-Galacturonate ⇌ D-Tagaturonate  (cytosol)
   Genes: uxaC

99. tagaturonate reductase, EC 1.1.1.58
   D-Altronate + NAD+ ⇌ H+ + NADH + D-Tagaturonate  (cytosol)
   Genes: uxaB

100. Hydroxypyruvate reductase (NADH), EC 1.1.1.26, 1.1.1.29, 1.1.1.81
   H+ + Hydroxypyruvate + NADH → (R)-Glycerate + NAD+  (cytosol)
   Genes: ghrA or ghrB

101. Hydroxypyruvate reductase (NADPH), EC 1.1.1, 1.1.1.79, 1.1.1.81
   H+ + Hydroxypyruvate + NADPH → (R)-Glycerate + NADP+  (cytosol)
   Genes: ghrA or ghrB

102. 3-keto-L-gulonate 6-phosphate decarboxylase, EC 4.1.1.85
   3-keto-L-gulonate-6-phosphate + H+ → CO2 + L-Xylulose 5-phosphate  (cytosol)
   Genes: ulaD or sgbH

103. L-xylulose 5-phosphate 3-epimerase, EC 5.-.-.-, 5.1.3.22
   L-Xylulose 5-phosphate → L-Ribulose 5-phosphate  (cytosol)
   Genes: ulaE

104. b-galactosidase, EC 3.2.1.108, 3.2.1.23
   H2O + Lactose → D-Galactose + D-Glucose  (cytosol)
   Genes: lacZ or bglX

105. D-mannonate hydrolyase, EC 4.2.1.8
   D-Mannonate → 2-Dehydro-3-deoxy-D-gluconate + H2O  (cytosol)
   Genes: uxuA

106. 2-Oxobutanoate formate lyase, EC 2.3.1, 2.3.1.54
   2-Oxobutanoate + CoA → Formate + Propanoyl-CoA  (cytosol)
   Genes: tdcE or (pflA and pflB)

107. phenylacetate-CoA ligase, EC 6.2.1.30
   ATP + CoA + Phenylacetic acid → AMP + Phenylacetyl-CoA + Diphosphate  (cytosol)
   Genes: paaK

108. Phosphoglycolate phosphatase, EC 3.1.3.18
   2-Phosphoglycolate + H2O → Glycolate + Phosphate  (cytosol)
   Genes: gph

109. Glycolate oxidase
   Glycolate + Ubiquinone-8 → Glyoxylate + Ubiquinol-8  (cytosol)
   Genes: glcD and b2978

110. Glycolate oxidase
   Glycolate + Menaquinone 8 → Glyoxylate + Menaquinol 8  (cytosol)
   Genes: glcD and b2978

111. Glycolate oxidase
   2-Demethylmenaquinone 8 + Glycolate → 2-Demethylmenaquinol 8 + Glyoxylate  (cytosol)
   Genes: glcD and b2978

112. phosphomannomutase, EC 5.4.2.8
   D-Mannose 1-phosphate ⇌ D-Mannose 6-phosphate  (cytosol)
   Genes: cpsG

113. phosphopentomutase, EC 5.4.2, 5.4.2.2, 5.4.2.7
   alpha-D-Ribose 1-phosphate ⇌ alpha-D-Ribose 5-phosphate  (cytosol)
   Genes: deoB or yhfW

114. phosphopentomutase 2 (deoxyribose), EC 5.4.2.7
   2-Deoxy-D-ribose 1-phosphate ⇌ 2-Deoxy-D-ribose 5-phosphate  (cytosol)
   Genes: deoB

115. deoxyribose-phosphate aldolase, EC 4.1.2.4
   2-Deoxy-D-ribose 5-phosphate → Acetaldehyde + Glyceraldehyde 3-phosphate  (cytosol)
   Genes: deoC

116. Phenylpropanoate Dioxygenase, EC 1.14.12.19
   H+ + NADH + O2 + Phenylpropanoate → cis-3-(3-carboxyethyl)-3,5-cyclohexadiene-1,2-diol + NAD+  (cytosol)
   Genes: hcaD and hcaF and hcaE and hcaC

117. 2,3-dihydroxyphenylpropionate dehydrogenase, EC 1.3.1.87
   cis-3-(3-carboxyethyl)-3,5-cyclohexadiene-1,2-diol + NAD+ → 3-(2,3-Dihydroxyphenyl)propanoate + H+ + NADH  (cytosol)
   Genes: hcaB

118. ribokinase, EC 2.7.1.15
   ATP + D-Ribose → ADP + H+ + alpha-D-Ribose 5-phosphate  (cytosol)
   Genes: rbsK

119. L-rhamnose isomerase, EC 5.3.1.14
   L-Rhamnose ⇌ L-Rhamnulose  (cytosol)
   Genes: rhaA

120. rhamnulokinase, EC 2.7.1.5
   ATP + L-Rhamnulose → ADP + H+ + L-Rhamnulose 1-phosphate  (cytosol)
   Genes: rhaB

121. L(+)-tartrate dehydratase, EC 4.2.1.32
   L-tartrate → H2O + Oxaloacetate  (cytosol)
   Genes: ttdB and ttdA

122. Taurine dioxygenase, EC 1.14.11.17
   2-Oxoglutarate + O2 + Taurine → Aminoacetaldehyde + CO2 + H+ + Sulfite + Succinate  (cytosol)
   Genes: tauD

123. xylose isomerase, EC 5.3.1.5
   D-Xylose ⇌ D-Xylulose  (cytosol)
   Genes: xylA

124. xylulokinase, EC 2.7.1.17
   ATP + D-Xylulose → ADP + H+ + D-Xylulose 5-phosphate  (cytosol)
   Genes: xylB

Genes: ghrB, mhpA, idnO, bglA, atoA, atoD, prpE, nanA, nagA, frmA, puuC, uxaA, malQ, nanK, araA, hcaD, hcaF, hcaE, hcaC, dgoK, kdgK, b3692, ptsH, dhaK, dhaL, ptsI, dhaM, hcaB, mhpB, dkgB, dkgA, yiaK, deoC, fadE, fadB, fucI, fucK, fucA, ygbL, fruK, gpsA, nagB, garD, galK, wcaK, melA, garL, gudD, gudX, gatD, gldA, glcD, b2978, glpK, idnK, gntK, uxaC, mhpC, mhpE, hyi, ghrA, idnD, ulaD, sgbH, lacZ, bglX, adhE, fucO, mtlD, manA, uxuB, prpD, prpB, prpC, malZ, malP, scpB, scpA, uxuA, tdcE, pflA, pflB, mhpD, paaK, pfkB, kbaY, kbaZ, gph, pgm, yqaB, cpsG, tdcD, scpC, deoB, yhfW, pta, rbsK, araB, araD, sgbE, ulaF, rhaA, rhaB, rhaD, srlD, uxaB, ttdB, ttdA, tauD, gatY, gatZ, treC, otsB, otsA, treF, galE, galT, ulaE, xylA, xylB